One subsystem of SRR9205944.asm1 (Gibbons-Lab/2021_microbiome_course_data), a genome-scale metabolic model of an organism or community that the file does not name: 4 reactions and 4 genes.
The model file names no subsystems; reactions are grouped by the subsystem or pathway that their identifiers have in BiGG, VMH, KEGG or MetaCyc, so a group may be only a fragment of its pathway.

- ATP + Coenzyme A + Propionate (n-C3:0) → AMP + Propanoyl-CoA + Diphosphate in the cytosol. Acetyl-CoA synthase (propionate) (EC 6.2.1.17), encoded by k141_9_182.
- Coenzyme A + Propionyladenylate ⇌ AMP + Propanoyl-CoA in the cytosol. PACPT_1, encoded by k141_9_182.
- ATP + Bicarbonate + Propanoyl-CoA → ADP + H+ + (S)-Methylmalonyl-CoA + Phosphate in the cytosol. Propionyl-CoA carboxylase (EC 6.4.1.3), encoded by k141_46_25 or k141_48_60 or k141_92_27.
- ATP + Propionate (n-C3:0) ⇌ Propionyladenylate + Diphosphate in the cytosol. APAT_1, encoded by k141_9_182.

Genes: k141_9_182, k141_46_25, k141_48_60, k141_92_27

Subsystem: Propanoate metabolism